One subsystem of Lactobacillus plantarum strain I08 (Tjmoutinho/Lactobacillus), a genome-scale metabolic model of Lactiplantibacillus plantarum: 8 reactions and 6 genes.
The model file names no subsystems; reactions are grouped by the subsystem or pathway that their identifiers have in BiGG, VMH, KEGG or MetaCyc, so a group may be only a fragment of its pathway.

1. D-ribulose 5-phosphate formate-lyase (L-3,4-dihydroxybutan-2-one 4-phosphate-forming), EC 4.1.99.12
   D-Ribulose5-phosphate => Formate + H+ + 3-4-dihydroxy-2-butanone4-phosphate  (cytosol)
   Genes: 1590_._340_._peg_._2581 and 1590_._340_._peg_._2581

2. 5-amino-6-(D-ribitylamino)uracil butanedionetransferase, EC 2.5.1.78
   4--1-D-Ribitylamino-5-aminouracil + 3-4-dihydroxy-2-butanone4-phosphate <=> 2 H2O + Phosphate + H+ + 6-7-Dimethyl-8--1-D-ribityllumazine  (cytosol)
   Genes: 1590_._340_._peg_._2580

3. 6,7-Dimethyl-8-(1-D-ribityl)lumazine:6,7-dimethyl-8-(1-D-ribityl)lumazine 2,3-butanediyltransferase, EC 2.5.1.9
   H+ + 2 6-7-Dimethyl-8--1-D-ribityllumazine => Riboflavin + 4--1-D-Ribitylamino-5-aminouracil  (cytosol)
   Genes: 1590_._340_._peg_._2582

4. ATP:riboflavin 5'-phosphotransferase, EC 2.7.1.26
   ATP + Riboflavin <=> ADP + FMN + H+  (cytosol)
   Genes: (1590_._340_._peg_._1051 or 1590_._340_._peg_._2117) and (1590_._340_._peg_._1051 or 1590_._340_._peg_._2117)

5. ATP:FMN adenylyltransferase, EC 2.7.7.2
   ATP + FMN => PPi + FAD  (cytosol)
   Genes: (1590_._340_._peg_._1051 or 1590_._340_._peg_._2117) and (1590_._340_._peg_._1051 or 1590_._340_._peg_._2117)

6. GTP 7,8-8,9-dihydrolase (diphosphate-forming), EC 3.5.4.25
   3 H2O + GTP => PPi + Formate + 3 H+ + 2,5-Diamino-6-(5'-phosphoribosylamino)-4-pyrimidineone  (cytosol)
   Genes: 1590_._340_._peg_._2581

7. 2,5-Diamino-6-hydroxy-4-(5-phosphoribosylamino)-pyrimidine 2-aminohydrolase, EC 3.5.4.26
   H2O + H+ + 2,5-Diamino-6-(5'-phosphoribosylamino)-4-pyrimidineone => NH3 + 5-Amino-6--5-phosphoribosylaminouracil  (cytosol)
   Genes: 1590_._340_._peg_._2583 and 1590_._340_._peg_._2583

8. 5-amino-6-(5-phosphoribitylamino)uracil:NADP+ 1'-oxidoreductase, EC 1.1.1.193
   NADP + 5-Amino-6--5-phosphoribitylaminouracil <=> NADPH + H+ + 5-Amino-6--5-phosphoribosylaminouracil  (cytosol)
   Genes: 1590_._340_._peg_._2583 or 1590_._340_._peg_._2583

Subsystem: Riboflavin metabolism